# Degradation of aromatic compounds - Cryptococcus depauperatus
KEGG pathway cdep01220
Organism: Cryptococcus depauperatus (Eukaryotes > Fungi > Basidiomycetes > Tremellomycetes)
Projected from a reference pathway through KEGG orthologs, so not all of it need apply to this organism.
Class: Pathway map

[Reactions]
* epsilon-Caprolactone => 6-Hydroxyhexanoic acid. epsilon-Caprolactone + H2O <=> 6-Hydroxyhexanoic acid (R03751, EC 3.1.1.17). Catalysed by gluconolactonase: L203_104552 (91088762).
* 6-Hydroxyhexanoic acid => Adipate semialdehyde. 6-Hydroxyhexanoic acid + NADP+ <=> Adipate semialdehyde + NADPH + H+ (R05231, EC 1.1.1.2). Catalysed by alcohol dehydrogenase (NADP+): L203_100788 (91085002).
* 1-Hydroxymethylnaphthalene => 1-Naphthaldehyde. 1-Hydroxymethylnaphthalene + NAD+ <=> 1-Naphthaldehyde + NADH + H+ (R06917, EC 1.1.1.1). Catalysed by S-(hydroxymethyl)glutathione dehydrogenase / alcohol dehydrogenase: L203_100296 (91084512); alcohol dehydrogenase, propanol-preferring: L203_101445 (91085658).
* (2-Naphthyl)methanol => 2-Naphthaldehyde. (2-Naphthyl)methanol + NAD+ <=> 2-Naphthaldehyde + NADH + H+ (R06927, EC 1.1.1.1). Catalysed by S-(hydroxymethyl)glutathione dehydrogenase / alcohol dehydrogenase: L203_100296; alcohol dehydrogenase, propanol-preferring: L203_101445.
